# Nitrogen cycle - Microbacterium albipurpureum
KEGG pathway malp01310
Organism: Microbacterium albipurpureum (Prokaryotes > Bacteria > Actinomycetota > Microbacterium)
Genes are placed on KEGG's reference pathway by orthology. The organism may not use every step.
Class: Pathway map

## Reactions
- Nitrite => Ammonia. Ammonia + 3 NAD+ + 2 H2O <=> Nitrite + 3 NADH + 3 H+ (R00787, EC 1.7.1.15). Catalysed by nitrite reductase (NADH) large subunit: nirB (QSU92_04210); nitrite reductase (NADH) small subunit: nirD (QSU92_04215).
